Glutamate metabolism in an organism or community that the file does not name
Subsystem of SRR9220391.asm1 (Gibbons-Lab/2021_microbiome_course_data), a genome-scale metabolic model of an organism or community that the file does not name. It holds 9 reactions and 22 genes.
The model file names no subsystems; reactions are grouped by the subsystem or pathway that their identifiers have in BiGG, VMH, KEGG or MetaCyc, so a group may be only a fragment of its pathway.

reaction | equation | compartment | EC | gene rule | PMID
Glutaminase | L-Glutamine + H2O → L-Glutamate + Ammonium | periplasm | 1.4.1.13, 1.4.7.1, 3.5.1.2, 3.5.1.38, 4.3.3.6, 6.3.4.2, 6.3.5.2, 6.3.5.4, 6.3.5.5 | k141_159_11 or k141_213_133 | -
UDP N acetylglucosamine diphosphorylase | N-Acetyl-D-glucosamine 1-phosphate + H+ + UTP ⇌ Diphosphate + UDP-N-acetyl-D-galactosamine | cytosol | 2.7.7.23 | k141_188_86 | -
Glutamine synthetase | ATP + L-Glutamate + Ammonium → ADP + L-Glutamine + H+ + Phosphate | cytosol | 6.3.1.2 | k141_131_17 or k141_5_41 | -
Glutaminase | L-Glutamine + H2O → L-Glutamate + Ammonium | cytosol | 1.4.1.13, 1.4.7.1, 3.5.1.2, 3.5.1.38, 4.3.3.6, 6.3.4.2, 6.3.5.2, 6.3.5.4, 6.3.5.5 | k141_100_185 or k141_100_227 or k141_159_11 or k141_169_96 or k141_213_89 or k141_51_104 or k141_51_105 or k141_61_162 | -
Glutamate Decarboxylase | L-Glutamate + H+ → 4-Aminobutanoate + CO2 | cytosol | 4.1.1.15 | k141_159_31 or k141_61_202 or k141_64_1 | -
Glutamate dehydrogenase  NAD | L-Glutamate + H2O + NAD+ ⇌ 2-Oxoglutarate + H+ + NADH + Ammonium | cytosol | 1.4.1.2, 1.4.1.3, 1.4.1.4 | k141_213_138 | -
Glutamate dehydrogenase (NADP) | L-Glutamate + H2O + NADP+ ⇌ 2-Oxoglutarate + H+ + NADPH + Ammonium | cytosol | 1.4.1.13, 1.4.1.3, 1.4.1.4 | k141_213_138 or (k141_175_238 and k141_175_239) | -
Glutamate synthase  NADH2 | 2-Oxoglutarate + L-Glutamine + H+ + NADH → 2 L-Glutamate + NAD+ | cytosol | 1.4.1.14 | k141_100_185 or k141_175_238 or k141_61_94 or (k141_175_238 and k141_175_239) or (k141_175_238 and k141_187_28 and k141_49_54) | -
Glutamate synthase (NADPH) | 2-Oxoglutarate + L-Glutamine + H+ + NADPH → 2 L-Glutamate + NADP+ | cytosol | 1.4.1.13 | k141_100_185 or k141_175_238 or k141_175_239 or k141_61_94 or (k141_175_238 and k141_175_239) or (k141_175_238 and k141_48_42) | -